Pathway: Metabolic pathways - Flavobacterium azooxidireducens (part 2 of 5)
KEGG pathway faz01100
Organism: Flavobacterium azooxidireducens (Prokaryotes > Bacteria > Bacteroidota > Flavobacterium)
Projected from a reference pathway through KEGG orthologs, so not all of it need apply to this organism.

## Biotin biosynthesis, pimeloyl-ACP/CoA => biotin (module M00123, complete in this genome)
(3) 8-Amino-7-oxononanoate <=> 7,8-Diaminononanoate. S-Adenosyl-L-methionine + 8-Amino-7-oxononanoate <=> S-Adenosyl-4-methylthio-2-oxobutanoate + 7,8-Diaminononanoate (R03231, EC 2.6.1.62). Catalysed by adenosylmethionine---8-amino-7-oxononanoate aminotransferase: bioA (M0M57_07955).
(4) 7,8-Diaminononanoate <=> Dethiobiotin. ATP + 7,8-Diaminononanoate + CO2 <=> ADP + Orthophosphate + Dethiobiotin (R03182, EC 6.3.3.3). Catalysed by dethiobiotin synthetase: bioD (M0M57_07950).
(5) Dethiobiotin <=> Biotin. Dethiobiotin + Sulfur donor + 2 S-Adenosyl-L-methionine + 2 e- + 2 H+ <=> Biotin + 2 L-Methionine + 2 5'-Deoxyadenosine (R01078, EC 2.8.1.6). Catalysed by biotin synthase: bioB (M0M57_08020).

## Galacturonate degradation, bacteria, galacturonate => pyruvate + glyceraldehyde-3P (module M00631, complete in this genome)
(1) D-Galacturonate <=> D-Tagaturonate (R01983, EC 5.3.1.12). Catalysed by glucuronate isomerase: uxaC (M0M57_14520).
(2) D-Tagaturonate <=> D-Altronate. D-Altronate + NAD+ <=> D-Tagaturonate + NADH + H+ (R02555, EC 1.1.1.58). Catalysed by tagaturonate reductase: M0M57_14560.
(3) D-Altronate <=> 2-Dehydro-3-deoxy-D-gluconate. D-Altronate <=> 2-Dehydro-3-deoxy-D-gluconate + H2O (R01540, EC 4.2.1.7). Catalysed by altronate hydrolase: M0M57_14565.
(4) 2-Dehydro-3-deoxy-D-gluconate <=> 2-Dehydro-3-deoxy-6-phospho-D-gluconate. ATP + 2-Dehydro-3-deoxy-D-gluconate <=> ADP + 2-Dehydro-3-deoxy-6-phospho-D-gluconate (R01541, EC 2.7.1.45). Catalysed by 2-dehydro-3-deoxygluconokinase: M0M57_14530, M0M57_14535.
(5) 2-Dehydro-3-deoxy-6-phospho-D-gluconate <=> Pyruvate + D-Glyceraldehyde 3-phosphate. 2-Dehydro-3-deoxy-6-phospho-D-gluconate <=> D-Glyceraldehyde 3-phosphate + Pyruvate (R05605, EC 4.1.2.14). Catalysed by 2-dehydro-3-deoxyphosphogluconate aldolase / (4S)-4-hydroxy-2-oxoglutarate aldolase: M0M57_14545.

## Methionine degradation (module M00035, complete in this genome)
(1) L-Methionine <=> S-Adenosyl-L-methionine. Orthophosphate + Diphosphate + S-Adenosyl-L-methionine <=> ATP + L-Methionine + H2O (R00177, EC 2.5.1.6). Catalysed by S-adenosylmethionine synthetase: metK (M0M57_09385).
(2) S-Adenosyl-L-methionine <=> S-Adenosyl-L-homocysteine. S-Adenosyl-L-methionine + DNA cytosine <=> S-Adenosyl-L-homocysteine + 5-Methylcytosine in DNA (R04858, EC 2.1.1.37). Catalysed by DNA (cytosine-5)-methyltransferase 1: M0M57_06140, dcm (M0M57_07105), M0M57_07730.
(3) S-Adenosyl-L-homocysteine <=> L-Homocysteine. S-Adenosyl-L-homocysteine + H2O <=> Adenosine + L-Homocysteine (R00192, EC 3.13.2.1). Catalysed by adenosylhomocysteinase: ahcY (M0M57_04920).
(4) L-Serine + L-Homocysteine <=> L-Cystathionine. L-Serine + L-Homocysteine <=> L-Cystathionine + H2O (R01290, EC 4.2.1.22). Catalysed by cystathionine beta-synthase: M0M57_02450, M0M57_15070.

## Adenine ribonucleotide biosynthesis, IMP => ADP,ATP (module M00049, complete in this genome)
(1) IMP <=> N6-(1,2-Dicarboxyethyl)-AMP. GTP + IMP + L-Aspartate <=> GDP + Orthophosphate + N6-(1,2-Dicarboxyethyl)-AMP (R01135, EC 6.3.4.4). Catalysed by adenylosuccinate synthase: M0M57_12940.
(2) N6-(1,2-Dicarboxyethyl)-AMP <=> AMP. N6-(1,2-Dicarboxyethyl)-AMP <=> Fumarate + AMP (R01083, EC 4.3.2.2). Catalysed by adenylosuccinate lyase: purB.
(3) AMP <=> ADP. ATP + AMP <=> 2 ADP (R00127, EC 2.7.4.3). Catalysed by adenylate kinase: M0M57_09765.
(4) ADP <=> ATP. ATP + NDP <=> ADP + Nucleoside triphosphate (R00331, EC 2.7.4.6). Catalysed by nucleoside-diphosphate kinase: M0M57_11340.

## CMP-KDO biosynthesis, ribulose-5P => CMP-KDO (module M00063, complete in this genome)
(1) D-Ribulose 5-phosphate <=> D-Arabinose 5-phosphate. D-Arabinose 5-phosphate <=> D-Ribulose 5-phosphate (R01530, EC 5.3.1.13). Catalysed by arabinose-5-phosphate isomerase: M0M57_02160.
(2) D-Arabinose 5-phosphate <=> 3-Deoxy-D-manno-octulosonate 8-phosphate. 3-Deoxy-D-manno-octulosonate 8-phosphate + Orthophosphate <=> Phosphoenolpyruvate + D-Arabinose 5-phosphate + H2O (R03254, EC 2.5.1.55). Catalysed by 2-dehydro-3-deoxyphosphooctonate aldolase (KDO 8-P synthase): kdsA (M0M57_16485).
(3) 3-Deoxy-D-manno-octulosonate 8-phosphate <=> 3-Deoxy-D-manno-octulosonate. 3-Deoxy-D-manno-octulosonate 8-phosphate + H2O <=> 3-Deoxy-D-manno-octulosonate + Orthophosphate (R03350, EC 3.1.3.45). Catalysed by 3-deoxy-D-manno-octulosonate 8-phosphate phosphatase (KDO 8-P phosphatase): M0M57_15710.
(4) 3-Deoxy-D-manno-octulosonate <=> CMP-3-deoxy-D-manno-octulosonate. CTP + 3-Deoxy-D-manno-octulosonate <=> Diphosphate + CMP-3-deoxy-D-manno-octulosonate (R03351, EC 2.7.7.38). Catalysed by 3-deoxy-manno-octulosonate cytidylyltransferase (CMP-KDO synthetase): kdsB (M0M57_01360).

## Histidine degradation, histidine => N-formiminoglutamate => glutamate (module M00045, complete in this genome)
(1) L-Histidine <=> Urocanate. L-Histidine <=> Urocanate + Ammonia (R01168, EC 4.3.1.3). Catalysed by histidine ammonia-lyase: M0M57_03660, hutH (M0M57_15685).
(2) Urocanate <=> 4-Imidazolone-5-propanoate. 4-Imidazolone-5-propanoate <=> Urocanate + H2O (R02914, EC 4.2.1.49). Catalysed by urocanate hydratase: M0M57_02550.
(3) 4-Imidazolone-5-propanoate <=> N-Formimino-L-glutamate. 4-Imidazolone-5-propanoate + H2O <=> N-Formimino-L-glutamate (R02288, EC 3.5.2.7). Catalysed by imidazolonepropionase: hutI (M0M57_15895).
(4) N-Formimino-L-glutamate <=> N-Formyl-L-glutamate. Reaction R02286. No gene is listed for this step.
(5) N-Formyl-L-glutamate <=> L-Glutamate. Reaction R00525. No gene is listed for this step.
Alternative to steps 4-5: N-Formimino-L-glutamate <=> L-Glutamate. N-Formimino-L-glutamate + H2O <=> L-Glutamate + Formamide (R02285, EC 3.5.3.8). Catalysed by formiminoglutamase: M0M57_15910.

## Glycine cleavage system (module M00621, complete in this genome)
(1) Glycine + Lipoylprotein <=> [Protein]-S8-aminomethyldihydrolipoyllysine + CO2 (R03425, EC 1.4.4.2). Catalysed by glycine cleavage system P protein (glycine dehydrogenase): gcvP (M0M57_09665).
(2) [Protein]-S8-aminomethyldihydrolipoyllysine + Tetrahydrofolate <=> Dihydrolipoylprotein + 5,10-Methylenetetrahydrofolate + Ammonia (R04125, EC 2.1.2.10). Catalysed by glycine cleavage system T protein (aminomethyltransferase): gcvT (M0M57_15050).
(3) Dihydrolipoylprotein <=> Lipoylprotein. Dihydrolipoylprotein + NAD+ <=> Lipoylprotein + NADH + H+ (R03815, EC 1.8.1.4). Catalysed by dihydrolipoyl dehydrogenase: lpdA (M0M57_01505), lpdA (M0M57_01540).
(4) From the substrate of step 2: Glycine + Tetrahydrofolate <=> Ammonia + 5,10-Methylenetetrahydrofolate. Glycine + Tetrahydrofolate + NAD+ <=> 5,10-Methylenetetrahydrofolate + Ammonia + CO2 + NADH + H+ (R01221, EC 1.4.1.27). Catalysed by glycine cleavage system P protein (glycine dehydrogenase): gcvP; dihydrolipoyl dehydrogenase: lpdA; glycine cleavage system T protein (aminomethyltransferase): gcvT; glycine cleavage system H protein: gcvH (M0M57_04575).

## Fatty acid biosynthesis, initiation (module M00082, complete in this genome)
(1) Acetyl-CoA <=> Malonyl-CoA. ATP + Acetyl-CoA + HCO3- <=> ADP + Orthophosphate + Malonyl-CoA (R00742, EC 6.4.1.2). Catalysed by acetyl-CoA carboxylase, biotin carboxylase subunit: accC (M0M57_07580); acetyl-CoA carboxylase carboxyl transferase subunit alpha: M0M57_13225; acetyl-CoA carboxylase carboxyl transferase subunit beta: accD (M0M57_09255); acetyl-CoA carboxylase biotin carboxyl carrier protein: accB (M0M57_07575).
(2) Malonyl-CoA <=> Malonyl-[acyl-carrier protein]. Malonyl-CoA + Acyl-carrier protein <=> CoA + Malonyl-[acyl-carrier protein] (R01626, EC 2.3.1.39). Catalysed by [acyl-carrier-protein] S-malonyltransferase: fabD (M0M57_04170).
(3) From the substrate of step 1: Acetyl-CoA <=> Acetyl-[acyl-carrier protein]. Reaction R01624. No gene is listed for this step.
(4) Acetyl-[acyl-carrier protein] + Malonyl-[acyl-carrier protein] <=> Acetoacetyl-[acp]. Reaction R04355 (M0M57_03565, M0M57_03580, M0M57_03645, fabF), as in step 1 of module M00083.
Alternative to steps 3-4: Acetyl-CoA + Malonyl-[acyl-carrier protein] <=> Acetoacetyl-[acp]. Acetyl-CoA + Malonyl-[acyl-carrier protein] <=> Acetoacetyl-[acp] + CoA + CO2 (R10707, EC 2.3.1.180). Catalysed by 3-oxoacyl-[acyl-carrier-protein] synthase III: M0M57_03620, M0M57_07570, M0M57_09655, M0M57_10605.

## dTDP-L-Rha biosynthesis, Glc-1P => dTDP-L-Rha (module M00793, complete in this genome)
(1) D-Glucose 1-phosphate <=> dTDP-glucose. dTTP + D-Glucose 1-phosphate <=> Diphosphate + dTDP-glucose (R02328, EC 2.7.7.24). Catalysed by glucose-1-phosphate thymidylyltransferase: rfbA (M0M57_06685), M0M57_07010.
(2) dTDP-glucose <=> dTDP-4-oxo-6-deoxy-D-glucose. dTDP-glucose <=> dTDP-4-oxo-6-deoxy-D-glucose + H2O (R06513, EC 4.2.1.46). Catalysed by dTDP-glucose 4,6-dehydratase: rfbB (M0M57_00300), M0M57_06760.
(3) dTDP-4-oxo-6-deoxy-D-glucose <=> dTDP-4-dehydro-beta-L-rhamnose (R06514, EC 5.1.3.13). Catalysed by dTDP-4-dehydrorhamnose 3,5-epimerase: rfbC (M0M57_06690).
(4) dTDP-4-dehydro-beta-L-rhamnose <=> dTDP-L-rhamnose. dTDP-L-rhamnose + NADP+ <=> dTDP-4-dehydro-beta-L-rhamnose + NADPH + H+ (R02777, EC 1.1.1.133). Catalysed by dTDP-4-dehydrorhamnose reductase: rfbD (M0M57_06695).

## Lipoic acid biosynthesis, plants and bacteria, octanoyl-ACP => dihydrolipoyl-E2/H (module M00881, complete in this genome)
(1) Octanoyl-[acp] <=> [Lipoyl-carrier protein E2]-N6-octanoyl-L-lysine. Octanoyl-[acp] + Lipoyl-carrier protein E2 <=> [Lipoyl-carrier protein E2]-N6-octanoyl-L-lysine + Acyl-carrier protein (R12427, EC 2.3.1.181). Catalysed by lipoyl(octanoyl) transferase: lipB (M0M57_02485).
(2) [Lipoyl-carrier protein E2]-N6-octanoyl-L-lysine <=> Enzyme N6-(dihydrolipoyl)lysine. [Lipoyl-carrier protein E2]-N6-octanoyl-L-lysine + [Fe-S] cluster scaffold protein carrying a [4Fe-4S]2+ cluster + 2 S-Adenosyl-L-methionine + 2 Reduced [2Fe-2S] ferredoxin + 8 H+ <=> Enzyme N6-(dihydrolipoyl)lysine + [Fe-S] cluster scaffold protein + 2 Hydrogen sulfide + 4 Fe2+ + 2 L-Methionine + 2 5'-Deoxyadenosine + 2 Oxidized [2Fe-2S] ferredoxin (R12423, EC 2.8.1.8). Catalysed by lipoyl synthase: lipA (M0M57_10900).
(3) From the substrate of step 1: Octanoyl-[acp] <=> [Glycine cleavage system H]-N6-octanoyl-L-lysine. Octanoyl-[acp] + Glycine cleavage system H <=> [Glycine cleavage system H]-N6-octanoyl-L-lysine + Acyl-carrier protein (R12428, EC 2.3.1.181). Catalysed by lipoyl(octanoyl) transferase: lipB.
(4) [Glycine cleavage system H]-N6-octanoyl-L-lysine <=> Dihydrolipoylprotein. [Glycine cleavage system H]-N6-octanoyl-L-lysine + [Fe-S] cluster scaffold protein carrying a [4Fe-4S]2+ cluster + 2 S-Adenosyl-L-methionine + 2 Reduced [2Fe-2S] ferredoxin + 8 H+ <=> Dihydrolipoylprotein + [Fe-S] cluster scaffold protein + 2 Hydrogen sulfide + 4 Fe2+ + 2 L-Methionine + 2 5'-Deoxyadenosine + 2 Oxidized [2Fe-2S] ferredoxin (R12424, EC 2.8.1.8). Catalysed by lipoyl synthase: lipA.

## Proline metabolism (module M00972, complete in this genome)
(1) L-Ornithine <=> L-Glutamate 5-semialdehyde. L-Ornithine + 2-Oxoglutarate <=> L-Glutamate 5-semialdehyde + L-Glutamate (R00667, EC 2.6.1.13). Catalysed by ornithine--oxo-acid transaminase: rocD (M0M57_11500).
(2) L-Glutamate 5-semialdehyde <=> (S)-1-Pyrroline-5-carboxylate. L-Glutamate 5-semialdehyde <=> (S)-1-Pyrroline-5-carboxylate + H2O (R03314). Non-enzymatic.
(3) (S)-1-Pyrroline-5-carboxylate <=> L-Proline. L-Proline + NAD+ <=> (S)-1-Pyrroline-5-carboxylate + NADH + H+ (R01248, EC 1.5.1.2). Catalysed by pyrroline-5-carboxylate reductase: proC (M0M57_05270). Alternatively: L-Proline + NADP+ <=> (S)-1-Pyrroline-5-carboxylate + NADPH + H+ (R01251, EC 1.5.1.2). Catalysed by pyrroline-5-carboxylate reductase: proC.
(4) L-Proline <=> (S)-1-Pyrroline-5-carboxylate. L-Proline + Quinone <=> (S)-1-Pyrroline-5-carboxylate + Hydroquinone (R01253, EC 1.5.5.2). Catalysed by proline dehydrogenase: M0M57_00970.

## UDP-GalNAcA biosynthesis, UDP-GlcNAc => UDP-GalNAcA (module M01036, complete in this genome)
(1) UDP-N-acetyl-alpha-D-glucosamine <=> UDP-N-acetyl-2-amino-2-deoxy-D-glucuronate. UDP-N-acetyl-alpha-D-glucosamine + 2 NAD+ + H2O <=> UDP-N-acetyl-2-amino-2-deoxy-D-glucuronate + 2 NADH + 2 H+ (R00421, EC 1.1.1.136). Catalysed by UDP-N-acetyl-D-glucosamine/UDP-N-acetyl-D-galactosamine dehydrogenase: M0M57_00305.
(2) UDP-N-acetyl-2-amino-2-deoxy-D-glucuronate <=> UDP-N-acetyl-D-galactosaminuronic acid (R08706, EC 5.1.3.45). Catalysed by UDP-N-acetylglucosamine/UDP-N-acetyl-alpha-D-glucosaminouronate 4-epimerase: M0M57_00315.
(3) From the substrate of step 1: UDP-N-acetyl-alpha-D-glucosamine <=> UDP-N-acetyl-D-galactosamine (R00418, EC 5.1.3.7). Catalysed by UDP-N-acetylglucosamine/UDP-N-acetyl-alpha-D-glucosaminouronate 4-epimerase: M0M57_00315.
(4) UDP-N-acetyl-D-galactosamine <=> UDP-N-acetyl-D-galactosaminuronic acid. UDP-N-acetyl-D-galactosamine + 2 NAD+ + H2O <=> UDP-N-acetyl-D-galactosaminuronic acid + 2 NADH + 2 H+ (R06894, EC 1.1.1.-). Catalysed by UDP-N-acetyl-D-glucosamine/UDP-N-acetyl-D-galactosamine dehydrogenase: M0M57_00305.

## Zeaxanthin biosynthesis, lycopene => beta-carotene => zeaxanthin (module M01045, complete in this genome)
(1) Lycopene <=> gamma-Carotene (R05341, EC 5.5.1.19). Catalysed by lycopene beta-cyclase: M0M57_06615.
(2) gamma-Carotene <=> beta-Carotene (R03824, EC 5.5.1.19). Catalysed by lycopene beta-cyclase: M0M57_06615.
(3) beta-Carotene => beta-Cryptoxanthin. beta-Carotene + 2 Reduced ferredoxin + H+ + Oxygen <=> beta-Cryptoxanthin + 2 Oxidized ferredoxin + H2O (R07558, EC 1.14.15.24). Catalysed by beta-carotene 3-hydroxylase: M0M57_10475.
(4) beta-Cryptoxanthin => Zeaxanthin. beta-Cryptoxanthin + 2 Reduced ferredoxin + H+ + Oxygen <=> Zeaxanthin + 2 Oxidized ferredoxin + H2O (R07559, EC 1.14.15.24). Catalysed by beta-carotene 3-hydroxylase: M0M57_10475.

## C10-C20 isoprenoid biosynthesis, bacteria (module M00364, complete in this genome)
(1) Dimethylallyl diphosphate + Isopentenyl diphosphate <=> Geranyl diphosphate. Dimethylallyl diphosphate + Isopentenyl diphosphate <=> Diphosphate + Geranyl diphosphate (R01658, EC 2.5.1.1). Catalysed by geranylgeranyl diphosphate synthase, type II: M0M57_08230.
(2) Geranyl diphosphate + Isopentenyl diphosphate <=> trans,trans-Farnesyl diphosphate. Geranyl diphosphate + Isopentenyl diphosphate <=> Diphosphate + trans,trans-Farnesyl diphosphate (R02003, EC 2.5.1.10). Catalysed by geranylgeranyl diphosphate synthase, type II: M0M57_08230.
(3) trans,trans-Farnesyl diphosphate + Isopentenyl diphosphate <=> Geranylgeranyl diphosphate. trans,trans-Farnesyl diphosphate + Isopentenyl diphosphate <=> Diphosphate + Geranylgeranyl diphosphate (R02061, EC 2.5.1.29). Catalysed by geranylgeranyl diphosphate synthase, type II: M0M57_08230.

## Phosphatidylethanolamine (PE) biosynthesis, PA => PS => PE (module M00093, complete in this genome)
(1) Phosphatidate <=> CDP-diacylglycerol. CTP + Phosphatidate <=> Diphosphate + CDP-diacylglycerol (R01799, EC 2.7.7.41). Catalysed by phosphatidate cytidylyltransferase: M0M57_00110, M0M57_01015.
(2) CDP-diacylglycerol <=> Phosphatidylserine. CDP-diacylglycerol + L-Serine <=> CMP + Phosphatidylserine (R01800, EC 2.7.8.8). Catalysed by CDP-diacylglycerol---serine O-phosphatidyltransferase: M0M57_02195.
(3) Phosphatidylserine <=> Phosphatidylethanolamine. Phosphatidylserine <=> Phosphatidylethanolamine + CO2 (R02055, EC 4.1.1.65). Catalysed by phosphatidylserine decarboxylase: M0M57_01020.

## Glycogen biosynthesis, glucose-1P => glycogen/starch (module M00854, complete in this genome)
(1) D-Glucose 1-phosphate <=> UDP-glucose. Reaction R00289. No gene is listed for this step.
(2) UDP-glucose <=> Amylose. Reaction R00292. No gene is listed for this step.
(3) From the substrate of step 1: D-Glucose 1-phosphate <=> ADP-glucose. ATP + D-Glucose 1-phosphate <=> Diphosphate + ADP-glucose (R00948, EC 2.7.7.27). Catalysed by glucose-1-phosphate adenylyltransferase: M0M57_16245.
(4) ADP-glucose <=> Amylose. ADP-glucose + Amylose <=> ADP + Amylose (R02421, EC 2.4.1.21). Catalysed by starch synthase: M0M57_05160.
(5) Amylose <=> Starch (R02110, EC 2.4.1.18). Catalysed by 1,4-alpha-glucan branching enzyme: glgB (M0M57_14060).

## CMP-KDN biosynthesis, Man-6P => CMP-KDN (module M00954, complete in this genome)
(1) D-Mannose 6-phosphate <=> 3-Deoxy-D-glycero-D-galacto-non-2-ulopyranosonate 9-phosphate. Phosphoenolpyruvate + D-Mannose 6-phosphate + H2O <=> 3-Deoxy-D-glycero-D-galacto-non-2-ulopyranosonate 9-phosphate + Orthophosphate (R11439, EC 2.5.1.132). Catalysed by 3-deoxy-D-glycero-D-galacto-nononate 9-phosphate synthase: M0M57_00280.
(2) 3-Deoxy-D-glycero-D-galacto-non-2-ulopyranosonate 9-phosphate <=> 3-Deoxy-D-glycero-D-galacto-non-2-ulopyranosonate. 3-Deoxy-D-glycero-D-galacto-non-2-ulopyranosonate 9-phosphate + H2O <=> 3-Deoxy-D-glycero-D-galacto-non-2-ulopyranosonate + Orthophosphate (R11440, EC 3.1.3.103). Catalysed by 3-deoxy-D-glycero-D-galacto-nononate 9-phosphatase: M0M57_00270.
(3) 3-Deoxy-D-glycero-D-galacto-non-2-ulopyranosonate <=> CMP-3-deoxy-D-glycero-D-galacto-non-2-ulopyranosonate. CTP + 3-Deoxy-D-glycero-D-galacto-non-2-ulopyranosonate <=> Diphosphate + CMP-3-deoxy-D-glycero-D-galacto-non-2-ulopyranosonate (R11441, EC 2.7.7.92). Catalysed by 3-deoxy-D-glycero-D-galacto-nononate cytidylyltransferase: M0M57_00285.

## GDP-Man biosynthesis, Fru-6P => GDP-Man (module M01000, complete in this genome)
(1) D-Fructose 6-phosphate <=> D-Mannose 6-phosphate. D-Mannose 6-phosphate <=> D-Fructose 6-phosphate (R00772, EC 5.3.1.8). Catalysed by mannose-6-phosphate isomerase: M0M57_02115.
(2) D-Mannose 6-phosphate <=> D-Mannose 1-phosphate (R01818, EC 5.4.2.8). Catalysed by phosphomannomutase: glmM (M0M57_14655).
(3) D-Mannose 1-phosphate <=> GDP-mannose. GTP + D-Mannose 1-phosphate <=> Diphosphate + GDP-mannose (R00885, EC 2.7.7.13). Catalysed by mannose-1-phosphate guanylyltransferase: M0M57_09610.

## UDP-Gal biosynthesis, Gal => UDP-Gal (module M00554, complete in this genome)
(1) alpha-D-Galactose <=> alpha-D-Galactose 1-phosphate. ATP + alpha-D-Galactose <=> ADP + alpha-D-Galactose 1-phosphate (R01092, EC 2.7.1.6). Catalysed by galactokinase: galK (M0M57_03270).
(2) alpha-D-Galactose 1-phosphate <=> UDP-alpha-D-galactose. UDP-glucose + alpha-D-Galactose 1-phosphate <=> D-Glucose 1-phosphate + UDP-alpha-D-galactose (R00955, EC 2.7.7.12). Catalysed by UDPglucose--hexose-1-phosphate uridylyltransferase: M0M57_03275.

## UDP-GlcA/GalA biosynthesis, UDP-Glc => UDP-GlcA => UDP-GalA (module M00999, complete in this genome)
(1) UDP-glucose <=> UDP-glucuronate. UDP-glucose + H2O + 2 NAD+ <=> UDP-glucuronate + 2 NADH + 2 H+ (R00286, EC 1.1.1.22). Catalysed by UDPglucose 6-dehydrogenase: M0M57_00310.
(2) UDP-glucuronate <=> UDP-D-galacturonate (R01385, EC 5.1.3.6). Catalysed by UDP-glucuronate 4-epimerase: M0M57_00295.

## Citrate cycle (TCA cycle, Krebs cycle) (module M00009, partly present)
(1) Acetyl-CoA + Oxaloacetate <=> Citrate. Reaction R00351 (M0M57_10100), as in step 1 of module M00010.
(2) Citrate <=> Isocitrate. Reaction R01325 (M0M57_00120), as in step 2 of module M00010. Then: Reaction R01900 (M0M57_00120), as in step 2 of module M00010. Alternatively: Reaction R01324 (M0M57_00120), as in step 2 of module M00010.
(3) Isocitrate <=> 2-Oxoglutarate. Reaction R01899 (M0M57_01085), as in step 3 of module M00010. Then: Reaction R00268 (M0M57_01085), as in step 3 of module M00010. Alternatively: Reaction R00267 (M0M57_01085), as in step 3 of module M00010.
(4) 2-Oxoglutarate + Enzyme N6-(lipoyl)lysine => [Dihydrolipoyllysine-residue succinyltransferase] S-succinyldihydrolipoyllysine. 2-Oxoglutarate + Thiamin diphosphate <=> 3-Carboxy-1-hydroxypropyl-ThPP + CO2 (R00621, EC 1.2.4.2). Catalysed by 2-oxoglutarate dehydrogenase E1 component: M0M57_08245. Then: 3-Carboxy-1-hydroxypropyl-ThPP + Enzyme N6-(lipoyl)lysine <=> [Dihydrolipoyllysine-residue succinyltransferase] S-succinyldihydrolipoyllysine + Thiamin diphosphate (R03316, EC 1.2.4.2). Catalysed by 2-oxoglutarate dehydrogenase E1 component: M0M57_08245. Alternatively: 2-Oxoglutarate + Enzyme N6-(lipoyl)lysine <=> [Dihydrolipoyllysine-residue succinyltransferase] S-succinyldihydrolipoyllysine + CO2 (R01700, EC 1.2.4.2). Catalysed by 2-oxoglutarate dehydrogenase E1 component: M0M57_08245.
(5) [Dihydrolipoyllysine-residue succinyltransferase] S-succinyldihydrolipoyllysine => Succinyl-CoA + Enzyme N6-(dihydrolipoyl)lysine. Succinyl-CoA + Enzyme N6-(dihydrolipoyl)lysine <=> CoA + [Dihydrolipoyllysine-residue succinyltransferase] S-succinyldihydrolipoyllysine (R02570, EC 2.3.1.61). Catalysed by 2-oxoglutarate dehydrogenase E2 component (dihydrolipoamide succinyltransferase): M0M57_01695, M0M57_02600, odhB (M0M57_08260).
(6) Enzyme N6-(dihydrolipoyl)lysine <=> Enzyme N6-(lipoyl)lysine. Enzyme N6-(dihydrolipoyl)lysine + NAD+ <=> Enzyme N6-(lipoyl)lysine + NADH + H+ (R07618, EC 1.8.1.4). Catalysed by dihydrolipoyl dehydrogenase: lpdA.
(7) Succinyl-CoA <=> Succinate. ATP + Succinate + CoA <=> ADP + Orthophosphate + Succinyl-CoA (R00405, EC 6.2.1.5). Catalysed by succinyl-CoA synthetase alpha subunit: sucD (M0M57_15430); succinyl-CoA synthetase beta subunit: sucC (M0M57_00925).
(8) Succinate <=> Fumarate. Quinone + Succinate <=> Hydroquinone + Fumarate (R02164, EC 1.3.5.1). Catalysed by succinate dehydrogenase flavoprotein subunit: M0M57_05570; succinate dehydrogenase iron-sulfur subunit: M0M57_05565.
(9) Fumarate <=> (S)-Malate. (S)-Malate <=> Fumarate + H2O (R01082, EC 4.2.1.2). Catalysed by fumarate hydratase, class II: fumC (M0M57_13940).
(10) (S)-Malate <=> Oxaloacetate. (S)-Malate + NAD+ <=> Oxaloacetate + NADH + H+ (R00342, EC 1.1.1.37). Catalysed by malate dehydrogenase: mdh (M0M57_13115).

## Tetrahydrofolate biosynthesis, GTP => THF (module M00126, partly present)
(1) GTP <=> Formamidopyrimidine nucleoside triphosphate. GTP + H2O <=> Formamidopyrimidine nucleoside triphosphate (R00428, EC 3.5.4.16). Catalysed by GTP cyclohydrolase IA: folE (M0M57_13140), folE (M0M57_13720).
(2) Formamidopyrimidine nucleoside triphosphate <=> 2,5-Diaminopyrimidine nucleoside triphosphate. Formamidopyrimidine nucleoside triphosphate + H2O <=> 2,5-Diaminopyrimidine nucleoside triphosphate + Formate (R05046, EC 3.5.4.16). Catalysed by GTP cyclohydrolase IA: folE.
(3) 2,5-Diaminopyrimidine nucleoside triphosphate <=> 2,5-Diamino-6-(5'-triphosphoryl-3',4'-trihydroxy-2'-oxopentyl)-amino-4-oxopyrimidine (R05048, EC 3.5.4.16). Catalysed by GTP cyclohydrolase IA: folE.
(4) 2,5-Diamino-6-(5'-triphosphoryl-3',4'-trihydroxy-2'-oxopentyl)-amino-4-oxopyrimidine <=> 7,8-Dihydroneopterin 3'-triphosphate. 7,8-Dihydroneopterin 3'-triphosphate + H2O <=> 2,5-Diamino-6-(5'-triphosphoryl-3',4'-trihydroxy-2'-oxopentyl)-amino-4-oxopyrimidine (R04639, EC 3.5.4.16). Catalysed by GTP cyclohydrolase IA: folE.
(5) 7,8-Dihydroneopterin 3'-triphosphate <=> Dihydroneopterin phosphate. Reaction R04638. No gene is listed for this step.
(6) Dihydroneopterin phosphate <=> 7,8-Dihydroneopterin. Reaction R04621. No gene is listed for this step.
(7) 7,8-Dihydroneopterin <=> 6-(Hydroxymethyl)-7,8-dihydropterin. 7,8-Dihydroneopterin <=> Glycolaldehyde + 6-(Hydroxymethyl)-7,8-dihydropterin (R03504, EC 4.1.2.25). Catalysed by 7,8-dihydroneopterin aldolase/epimerase/oxygenase: folB (M0M57_06555).
(8) 6-(Hydroxymethyl)-7,8-dihydropterin <=> 6-Hydroxymethyl-7,8-dihydropterin diphosphate. Reaction R03503. No gene is listed for this step.
(9) From the product of step 7: 6-(Hydroxymethyl)-7,8-dihydropterin <=> Dihydropteroate. 6-(Hydroxymethyl)-7,8-dihydropterin + 4-Aminobenzoate <=> Dihydropteroate + H2O (R03066, EC 2.5.1.15). Catalysed by dihydropteroate synthase: folP (M0M57_01420).
(10) From the product of step 8: 6-Hydroxymethyl-7,8-dihydropterin diphosphate <=> Dihydropteroate. 6-Hydroxymethyl-7,8-dihydropterin diphosphate + 4-Aminobenzoate <=> Diphosphate + Dihydropteroate (R03067, EC 2.5.1.15). Catalysed by dihydropteroate synthase: folP.
(11) Dihydropteroate <=> Dihydrofolate. ATP + Dihydropteroate + L-Glutamate <=> ADP + Orthophosphate + Dihydrofolate (R02237, EC 6.3.2.12, 6.3.2.17). Catalysed by dihydrofolate synthase / folylpolyglutamate synthase: M0M57_09520.
(12) Dihydrofolate <=> Tetrahydrofolate. Tetrahydrofolate + NAD+ <=> Dihydrofolate + NADH + H+ (R00936, EC 1.5.1.3). Catalysed by dihydrofolate reductase: M0M57_09290. Alternatively: Tetrahydrofolate + NADP+ <=> Dihydrofolate + NADPH + H+ (R00939, EC 1.5.1.3). Catalysed by dihydrofolate reductase: M0M57_09290.

## KDO2-lipid A biosynthesis, Raetz pathway, LpxL-LpxM type (module M00060, partly present)
(1) UDP-N-acetyl-alpha-D-glucosamine <=> UDP-3-O-(3-hydroxytetradecanoyl)-N-acetylglucosamine. (3R)-3-Hydroxytetradecanoyl-[acyl-carrier protein] + UDP-N-acetyl-alpha-D-glucosamine <=> Acyl-carrier protein + UDP-3-O-(3-hydroxytetradecanoyl)-N-acetylglucosamine (R04567, EC 2.3.1.129). Catalysed by UDP-N-acetylglucosamine acyltransferase: lpxA (M0M57_15450).
(2) UDP-3-O-(3-hydroxytetradecanoyl)-N-acetylglucosamine <=> UDP-3-O-(3-hydroxytetradecanoyl)-D-glucosamine. UDP-3-O-(3-hydroxytetradecanoyl)-N-acetylglucosamine + H2O <=> UDP-3-O-(3-hydroxytetradecanoyl)-D-glucosamine + Acetate (R04587, EC 3.5.1.108). Catalysed by UDP-3-O-[3-hydroxymyristoyl] N-acetylglucosamine deacetylase / 3-hydroxyacyl-[acyl-carrier-protein] dehydratase: M0M57_15455.
(3) UDP-3-O-(3-hydroxytetradecanoyl)-D-glucosamine <=> UDP-2,3-bis(3-hydroxytetradecanoyl)glucosamine. UDP-3-O-(3-hydroxytetradecanoyl)-D-glucosamine + (3R)-3-Hydroxytetradecanoyl-[acyl-carrier protein] <=> UDP-2,3-bis(3-hydroxytetradecanoyl)glucosamine + Acyl-carrier protein (R04550, EC 2.3.1.191). Catalysed by UDP-3-O-[3-hydroxymyristoyl] glucosamine N-acyltransferase: lpxD (M0M57_15100), M0M57_15440, lpxD (M0M57_15460).
(4) UDP-2,3-bis(3-hydroxytetradecanoyl)glucosamine <=> Lipid X. UDP-2,3-bis(3-hydroxytetradecanoyl)glucosamine + H2O <=> UMP + Lipid X (R04549, EC 3.6.1.54). Catalysed by UDP-2,3-diacylglucosamine hydrolase: M0M57_07760.
(5) UDP-2,3-bis(3-hydroxytetradecanoyl)glucosamine + Lipid X <=> Lipid A disaccharide. UDP-2,3-bis(3-hydroxytetradecanoyl)glucosamine + Lipid X <=> UDP + Lipid A disaccharide (R04606, EC 2.4.1.182). Catalysed by lipid-A-disaccharide synthase: lpxB (M0M57_09175).
(6) Lipid A disaccharide <=> 2,3,2'3'-Tetrakis(3-hydroxytetradecanoyl)-D-glucosaminyl-1,6-beta-D-glucosamine 1,4'-bisphosphate. ATP + Lipid A disaccharide <=> ADP + 2,3,2'3'-Tetrakis(3-hydroxytetradecanoyl)-D-glucosaminyl-1,6-beta-D-glucosamine 1,4'-bisphosphate (R04657, EC 2.7.1.130). Catalysed by tetraacyldisaccharide 4'-kinase: lpxK (M0M57_10875).
(7) 2,3,2'3'-Tetrakis(3-hydroxytetradecanoyl)-D-glucosaminyl-1,6-beta-D-glucosamine 1,4'-bisphosphate <=> 3-Deoxy-D-manno-octulosonyl-lipid IV(A). 2,3,2'3'-Tetrakis(3-hydroxytetradecanoyl)-D-glucosaminyl-1,6-beta-D-glucosamine 1,4'-bisphosphate + CMP-3-deoxy-D-manno-octulosonate <=> 3-Deoxy-D-manno-octulosonyl-lipid IV(A) + CMP (R04658, EC 2.4.99.12). Catalysed by 3-deoxy-D-manno-octulosonic-acid transferase: M0M57_04205.
(8) 3-Deoxy-D-manno-octulosonyl-lipid IV(A) <=> KDO2-lipid IVA. 3-Deoxy-D-manno-octulosonyl-lipid IV(A) + CMP-3-deoxy-D-manno-octulosonate <=> KDO2-lipid IVA + CMP (R05074, EC 2.4.99.13). Catalysed by 3-deoxy-D-manno-octulosonic-acid transferase: M0M57_04205.
(9) KDO2-lipid IVA <=> Lauroyl-KDO2-lipid IV(A). Dodecanoyl-[acyl-carrier protein] + KDO2-lipid IVA <=> Lauroyl-KDO2-lipid IV(A) + Acyl-carrier protein (R05146, EC 2.3.1.241). Catalysed by Kdo2-lipid IVA lauroyltransferase/acyltransferase: M0M57_14680.
(10) Lauroyl-KDO2-lipid IV(A) <=> KDO2-lipid A. Reaction R05075. No gene is listed for this step.

## Glycolysis (Embden-Meyerhof pathway), glucose => pyruvate (module M00001, partly present)
(1) alpha-D-Glucose <=> alpha-D-Glucose 6-phosphate. Reaction R01786 or R02189 or R09085. No gene is listed for this step.
(2) alpha-D-Glucose 6-phosphate <=> D-Fructose 6-phosphate (R13199, EC 5.3.1.9). Catalysed by glucose-6-phosphate isomerase: pgi (M0M57_07215).
(3) D-Fructose 6-phosphate <=> D-Fructose 1,6-bisphosphate. ATP + D-Fructose 6-phosphate <=> ADP + D-Fructose 1,6-bisphosphate (R00756, EC 2.7.1.11). Catalysed by 6-phosphofructokinase 1: pfkA (M0M57_16110).
(4) D-Fructose 1,6-bisphosphate <=> Glycerone phosphate + D-Glyceraldehyde 3-phosphate. Reaction R01068 (fbaA), as in step 7 of module M00003.
(5) Glycerone phosphate <=> D-Glyceraldehyde 3-phosphate. Reaction R01015 (tpiA), as in step 6 of module M00003.
(6) D-Glyceraldehyde 3-phosphate <=> 3-Phospho-D-glyceroyl phosphate. Reaction R01061 (M0M57_00090, gap), as in step 5 of module M00003.
(7) 3-Phospho-D-glyceroyl phosphate <=> 3-Phospho-D-glycerate. Reaction R01512 (M0M57_06435), as in step 4 of module M00003.
(8) 3-Phospho-D-glycerate <=> 2-Phospho-D-glycerate. Reaction R01518 (gpmI), as in step 3 of module M00003.
(9) 2-Phospho-D-glycerate <=> Phosphoenolpyruvate. Reaction R00658 (eno), as in step 2 of module M00003.
(10) Phosphoenolpyruvate <=> Pyruvate. ATP + Pyruvate <=> ADP + Phosphoenolpyruvate (R00200, EC 2.7.1.40). Catalysed by pyruvate kinase: pyk (M0M57_05715).

## Lysine biosynthesis, succinyl-DAP pathway, aspartate => lysine (module M00016, partly present)
(1) L-Aspartate <=> 4-Phospho-L-aspartate. Reaction R00480 (M0M57_07860, M0M57_09410, thrA), as in step 1 of module M00527.
(2) 4-Phospho-L-aspartate <=> L-Aspartate 4-semialdehyde. Reaction R02291 (M0M57_07700), as in step 2 of module M00527.
(3) L-Aspartate 4-semialdehyde <=> (2S,4S)-4-Hydroxy-2,3,4,5-tetrahydrodipicolinate. Reaction R10147 (dapA), as in step 3 of module M00527.
(4) (2S,4S)-4-Hydroxy-2,3,4,5-tetrahydrodipicolinate <=> 2,3,4,5-Tetrahydrodipicolinate. Reaction R04198 (dapB), as in step 4 of module M00527. Alternatively: Reaction R04199 (dapB), as in step 4 of module M00527.
(5) 2,3,4,5-Tetrahydrodipicolinate <=> N-Succinyl-2-L-amino-6-oxoheptanedioate. Succinyl-CoA + 2,3,4,5-Tetrahydrodipicolinate + H2O <=> CoA + N-Succinyl-2-L-amino-6-oxoheptanedioate (R04365, EC 2.3.1.117). Catalysed by 2,3,4,5-tetrahydropyridine-2,6-dicarboxylate N-succinyltransferase: M0M57_12435.
(6) N-Succinyl-2-L-amino-6-oxoheptanedioate <=> N-Succinyl-LL-2,6-diaminoheptanedioate. N-Succinyl-LL-2,6-diaminoheptanedioate + 2-Oxoglutarate <=> N-Succinyl-2-L-amino-6-oxoheptanedioate + L-Glutamate (R04475, EC 2.6.1.17). Catalysed by acetylornithine/N-succinyldiaminopimelate aminotransferase: M0M57_11585.
(7) N-Succinyl-LL-2,6-diaminoheptanedioate <=> LL-2,6-Diaminoheptanedioate. Reaction R02734. No gene is listed for this step.
(8) LL-2,6-Diaminoheptanedioate <=> meso-2,6-Diaminoheptanedioate. Reaction R02735 (dapF), as in step 6 of module M00527.
(9) meso-2,6-Diaminoheptanedioate <=> L-Lysine. Reaction R00451 (lysA), as in step 7 of module M00527.

## Riboflavin biosynthesis, plants and bacteria, GTP => riboflavin/FMN/FAD (module M00125, partly present)
(1) GTP <=> 2,5-Diamino-6-(5-phospho-D-ribosylamino)pyrimidin-4(3H)-one. GTP + 4 H2O <=> Formate + 2,5-Diamino-6-(5-phospho-D-ribosylamino)pyrimidin-4(3H)-one + 2 Orthophosphate (R00425, EC 3.5.4.25). Catalysed by 3,4-dihydroxy 2-butanone 4-phosphate synthase / GTP cyclohydrolase II: ribB (M0M57_16340).
(2) 2,5-Diamino-6-(5-phospho-D-ribosylamino)pyrimidin-4(3H)-one <=> 5-Amino-6-(5'-phosphoribosylamino)uracil. 2,5-Diamino-6-(5-phospho-D-ribosylamino)pyrimidin-4(3H)-one + H2O <=> 5-Amino-6-(5'-phosphoribosylamino)uracil + Ammonia (R03459, EC 3.5.4.26). Catalysed by diaminohydroxyphosphoribosylaminopyrimidine deaminase / 5-amino-6-(5-phosphoribosylamino)uracil reductase: ribD (M0M57_16675).
(3) 5-Amino-6-(5'-phosphoribosylamino)uracil <=> 5-Amino-6-(5'-phospho-D-ribitylamino)uracil. 5-Amino-6-(5'-phospho-D-ribitylamino)uracil + NADP+ <=> 5-Amino-6-(5'-phosphoribosylamino)uracil + NADPH + H+ (R03458, EC 1.1.1.193). Catalysed by diaminohydroxyphosphoribosylaminopyrimidine deaminase / 5-amino-6-(5-phosphoribosylamino)uracil reductase: ribD.
(4) 5-Amino-6-(5'-phospho-D-ribitylamino)uracil <=> 5-Amino-6-(1-D-ribitylamino)uracil. Reaction R07280. No gene is listed for this step.
(5) New starting compound: D-Ribulose 5-phosphate <=> L-3,4-Dihydroxybutan-2-one 4-phosphate. D-Ribulose 5-phosphate <=> L-3,4-Dihydroxybutan-2-one 4-phosphate + Formate (R07281, EC 4.1.99.12). Catalysed by 3,4-dihydroxy 2-butanone 4-phosphate synthase / GTP cyclohydrolase II: ribB.
(6) 5-Amino-6-(1-D-ribitylamino)uracil + L-3,4-Dihydroxybutan-2-one 4-phosphate <=> 6,7-Dimethyl-8-(D-ribityl)lumazine. 5-Amino-6-(1-D-ribitylamino)uracil + L-3,4-Dihydroxybutan-2-one 4-phosphate <=> 6,7-Dimethyl-8-(D-ribityl)lumazine + 2 H2O + Orthophosphate (R04457, EC 2.5.1.78). Catalysed by 6,7-dimethyl-8-ribityllumazine synthase: ribH (M0M57_10945).
(7) 6,7-Dimethyl-8-(D-ribityl)lumazine <=> Riboflavin. 2 6,7-Dimethyl-8-(D-ribityl)lumazine <=> Riboflavin + 5-Amino-6-(1-D-ribitylamino)uracil (R00066, EC 2.5.1.9). Catalysed by riboflavin synthase: M0M57_07550.
(8) Riboflavin <=> FMN. ATP + Riboflavin <=> ADP + FMN (R00549, EC 2.7.1.26). Catalysed by riboflavin kinase / FMN adenylyltransferase: M0M57_08030.
(9) FMN <=> FAD. ATP + FMN <=> Diphosphate + FAD (R00161, EC 2.7.7.2). Catalysed by riboflavin kinase / FMN adenylyltransferase: M0M57_08030.

## Pimeloyl-ACP biosynthesis, BioC-BioH pathway, malonyl-ACP => pimeloyl-ACP (module M00572, partly present)
(1) Malonyl-[acyl-carrier protein] <=> Malonyl-[acp] methyl ester. Reaction R09543. No gene is listed for this step.
(2) Malonyl-[acp] methyl ester <=> 3-Ketoglutaryl-[acp] methyl ester. Malonyl-[acp] methyl ester + Malonyl-[acyl-carrier protein] <=> 3-Ketoglutaryl-[acp] methyl ester + CO2 + Acyl-carrier protein (R10115, EC 2.3.1.179, 2.3.1.41). Catalysed by 3-oxoacyl-[acyl-carrier-protein] synthase I: M0M57_03565, M0M57_03580, M0M57_03645; 3-oxoacyl-[acyl-carrier-protein] synthase II: fabF.
